A KEGG organism pathway
Organism: Marinicellulosiphila megalodicopiae (Prokaryotes > Bacteria > other Gammaproteobacteria > Marinicellulosiphila)
Genes are placed on KEGG's reference pathway by orthology. The organism may not use every step.
Only part of this genome's gene assignments is listed here.

Reactions:
* Acetyl-CoA => Malonyl-CoA. ATP + Acetyl-CoA + HCO3- <=> ADP + Orthophosphate + Malonyl-CoA (R00742, EC 6.4.1.2). Catalysed by acetyl-CoA carboxylase, biotin carboxylase subunit: TYM08_P0740.

Name of this pathway: Fatty acid metabolism - Marinicellulosiphila megalodicopiae
KEGG pathway mmeg01212
Class: Pathway map
